Path2Models BMID000000140576: Xylene degradation
Organism: Salmonella typhimurium (strain ATCC 68169 / UK-1)
4 reactions and 5 genes.
The model assigns no subsystems; reactions are grouped by the KEGG pathway of their KEGG reaction, so a group may be only a fragment of its pathway. Arrows are two-way because the pipeline did not curate directions.

reaction | equation | compartment | EC | gene rule | PMID
acetaldehyde:NAD+ oxidoreductase (CoA-acetylating) | H(+) + NADH(2-) + acetyl-CoA(4-) <-> CoA + acetaldehyde + NAD(+) | intracellular | 1.2.1.10 | STMUK_1722 or STMUK_2495 or MetaCyc_GH9O_1491_MONOMER | -
propanal:NAD+ oxidoreductase (CoA-acylating) | H(+) + NADH(2-) + propionyl-CoA(4-) <-> CoA + NAD(+) + propanal | intracellular | 1.2.1.10, 1.2.1.27 | STMUK_2081 | -
R05298 | pyruvate + propanal <-> 4-hydroxy-2-oxohexanoate | intracellular | 4.1.3.-, 4.1.3.39 | - | -
R05297 | 2-Hydroxy-cis-hex-2,4-dienoate + H2O <-> 4-hydroxy-2-oxohexanoate | intracellular | 4.2.1.132, 4.2.1.80 | MetaCyc_GH9O_2444_MONOMER | -